Path2Models BMID000000141589: Methane metabolism
Organism: Bartonella clarridgeiae (strain CIP 104772 / 73)
13 reactions and 20 genes.
The model assigns no subsystems; reactions are grouped by the KEGG pathway of their KEGG reaction, so a group may be only a fragment of its pathway. Arrows are two-way because the pipeline did not curate directions.

1. D-fructose-1,6-bisphosphate D-glyceraldehyde-3-phosphate-lyase (glycerone-phosphate-forming), EC 4.1.2.13
   D-fructofuranose 1,6-bisphosphate(4-) <-> D-glyceraldehyde 3-phosphate + glycerone phosphate  (intracellular)
   Genes: BARCL_1239 or MetaCyc_GC2L_1291_MONOMER

2. 2-Phospho-D-glycerate 2,3-phosphomutase, EC 5.4.2.1, 5.4.2.4
   3-phospho-D-glycerate <-> 2-phospho-D-glycerate  (intracellular)
   Genes: BARCL_0257 or MetaCyc_GC2L_267_MONOMER

3. 2-phospho-D-glycerate hydro-lyase (phosphoenolpyruvate-forming), EC 4.2.1.11
   H2O + phosphoenolpyruvate <-> 2-phospho-D-glycerate  (intracellular)
   Genes: BARCL_0590 or MetaCyc_GC2L_607_MONOMER

4. D-Fructose-1,6-bisphosphate 1-phosphohydrolase, EC 3.1.3.11
   H2O + D-fructofuranose 1,6-bisphosphate(4-) <-> beta-D-fructofuranose 6-phosphate(2-) + phosphate  (intracellular)
   Genes: BARCL_0667 or MetaCyc_GC2L_687_MONOMER

5. ATP:D-fructose-6-phosphate 1-phosphotransferase, EC 2.7.1.11
   H(+) + D-fructofuranose 1,6-bisphosphate(4-) + ADP <-> ATP + beta-D-fructofuranose 6-phosphate(2-)  (intracellular)
   Genes: BARCL_0667

6. Acetate:CoA ligase (AMP-forming), EC 6.2.1.1
   diphosphate(3-) + AMP + acetyl-CoA(4-) <-> CoA + acetate + ATP  (intracellular)
   Genes: BARCL_1284

7. (S)-malate:NAD+ oxidoreductase, EC 1.1.1.299, 1.1.1.37, 1.1.1.38
   H(+) + NADH(2-) + oxaloacetate <-> NAD(+) + (S)-malate  (intracellular)
   Genes: BARCL_1381 or MetaCyc_GC2L_1435_MONOMER

8. pyruvate:ferredoxin 2-oxidoreductase (CoA-acetylating), EC 1.2.7.-, 1.2.7.1
   H(+) + CO(2) + reduced ferredoxin + acetyl-CoA(4-) <-> CoA + oxidized ferredoxin + pyruvate  (intracellular)
   Genes: BARCL_0593 or BARCL_0594 or BARCL_0595 or BARCL_0596 or BARCL_1376

9. ATP:pyruvate,water phosphotransferase, EC 2.7.9.2
   H2O + pyruvate + ATP <-> 2 H(+) + AMP + phosphoenolpyruvate + phosphate  (intracellular)
   Genes: MetaCyc_GC2L_382_MONOMER

10. S-(hydroxymethyl)glutathione synthase, EC 4.4.1.22
   formaldehyde + glutathione <-> S-(hydroxymethyl)glutathione(1-)  (intracellular)

11. 5,10-Methylenetetrahydrofolate:glycine hydroxymethyltransferase, EC 2.1.2.1
   (6R)-5,10-methylenetetrahydrofolate + H2O + glycine <-> L-serine + (6S)-5,6,7,8-tetrahydrofolate  (intracellular)
   Genes: BARCL_0828 or BARCL_0505 or MetaCyc_GC2L_861_MONOMER

12. 5,10-methylenetetrahydromethanopterin:glycine hydroxymethyltransferase, EC 2.1.2.-, 2.1.2.1
   H2O + glycine + 5,10-methylenetetrahydromethanopterin(3-) <-> L-serine + 5,6,7,8-tetrahydromethanopterin(3-)  (intracellular)
   Genes: BARCL_0828

13. L-Serine:glyoxylate aminotransferase, EC 2.6.1.45
   L-serine + glyoxylate <-> glycine + 3-hydroxypyruvate  (intracellular)
   Genes: BARCL_0828